One subsystem of Megasphaera_sp__UPII_135-E_SEED_model (LuisSoares/MMinte), a genome-scale metabolic model of Megasphaera sp. UPII 135-E: 12 reactions and 19 genes.
The model file names no subsystems; reactions are grouped by the subsystem or pathway that their identifiers have in BiGG, VMH, KEGG or MetaCyc, so a group may be only a fragment of its pathway.

1. pyruvate pyruvate acetaldehydetransferase decarboxylating, EC 2.2.1.6
   CO2 + ALCTT <=> 2 Pyruvate + H+  (cytosol_0)
   Genes: RefSeq.1000569.4.NZ_AFUG01000005.CDS.58.1719.rev

2. CoA:apo-[acyl-carrier-protein] pantetheinephosphotransferase, EC 2.7.8.-, 2.7.8.7
   CoA + apo-ACP <=> Adenosine 3-5-bisphosphate + ACP  (cytosol_0)
   Genes: fig|1000569.4.peg.1205

3. ATP:pantothenate 4'-phosphotransferase, EC 2.7.1.33
   ATP + PAN <=> ADP + H+ + 4-phosphopantothenate  (cytosol_0)
   Genes: fig|1000569.4.peg.1013

4. 4 Phosphopantothenate L cysteine ligase, EC 6.3.2.5
   CTP + L-Cysteine + 4-phosphopantothenate => PPi + CMP + 2 H+ + (R)-4'-Phosphopantothenoyl-L-cysteine  (cytosol_0)
   Genes: fig|1000569.4.peg.877 or fig|1000569.4.peg.876

5. N-[(R)-4'-Phosphopantothenoyl]-L-cysteine carboxy-lyase, EC 4.1.1.36
   H+ + (R)-4'-Phosphopantothenoyl-L-cysteine => CO2 + Phosphopantetheine  (cytosol_0)
   Genes: (fig|1000569.4.peg.877 or fig|1000569.4.peg.876) and (fig|1000569.4.peg.877 or fig|1000569.4.peg.876)

6. ATP:pantetheine-4'-phosphate adenylyltransferase, EC 2.7.7.3
   ATP + Phosphopantetheine <=> PPi + Dephospho-CoA  (cytosol_0)
   Genes: fig|1000569.4.peg.1106

7. ATP:dephospho-CoA 3'-phosphotransferase, EC 2.7.1.24
   ATP + Dephospho-CoA => ADP + CoA + H+  (cytosol_0)
   Genes: RefSeq.1000569.4.NZ_AFUG01000004.CDS.27924.28526.rev or fig|1000569.4.peg.61

8. 4 Phosphopantothenate L cysteine ligase, EC 6.3.2.5, 6.3.2.51
   ATP + L-Cysteine + 4-phosphopantothenate => PPi + AMP + 2 H+ + (R)-4'-Phosphopantothenoyl-L-cysteine  (cytosol_0)
   Genes: fig|1000569.4.peg.877 or fig|1000569.4.peg.876

9. Pantoate NADP 2 oxidoreductase, EC 1.1.1.169
   NADP + Pantoate <=> NADPH + H+ + 2-Dehydropantoate  (cytosol_0)
   Genes: (RefSeq.1000569.4.NZ_AFUG01000038.CDS.7921.8931.fwd or fig|1000569.4.peg.1156) or (RefSeq.1000569.4.NZ_AFUG01000005.CDS.10372.11298.rev or fig|1000569.4.peg.114) or (RefSeq.1000569.4.NZ_AFUG01000005.CDS.10372.11298.rev or fig|1000569.4.peg.114)

10. 5 10 Methylenetetrahydrofolate 3 methyl 2 oxobutanoate hydroxymethyltransferase, EC 2.1.2.11
   H2O + 3-Methyl-2-oxobutanoate + 5-10-Methylenetetrahydrofolate <=> Tetrahydrofolate + 2-Dehydropantoate  (cytosol_0)
   Genes: (fig|1000569.4.peg.1464 or RefSeq.1000569.4.NZ_AFUG01000049.CDS.34642.35445.fwd) or (fig|1000569.4.peg.1186 or fig|1000569.4.peg.360 or fig|1000569.4.peg.359)

11. 2,3-Dihydroxy-3-methylbutanoate:NADP+ oxidoreductase (isomerizing), EC 1.1.1.86
   NADPH + H+ + ALCTT <=> NADP + 2,3-Dihydroxy-isovalerate  (cytosol_0)
   Genes: (RefSeq.1000569.4.NZ_AFUG01000038.CDS.7921.8931.fwd or fig|1000569.4.peg.1156) or (RefSeq.1000569.4.NZ_AFUG01000038.CDS.7921.8931.fwd or fig|1000569.4.peg.1156)

12. 2,3-Dihydroxy-3-methylbutanoate hydro-lyase, EC 4.2.1.9
   2,3-Dihydroxy-isovalerate => H2O + 3-Methyl-2-oxobutanoate  (cytosol_0)
   Genes: fig|1000569.4.peg.1159 or RefSeq.1000569.4.NZ_AFUG01000038.CDS.11239.12891.fwd

Subsystem: Pantothenate and CoA biosynthesis